Butanoate metabolism in Bacillus paralicheniformis
Subsystem of 1648923.37 (emmamglass/ProbioticsAndWomensHealth), a genome-scale metabolic model of Bacillus paralicheniformis. It holds 12 reactions and 10 genes.
The model file names no subsystems; reactions are grouped by the subsystem or pathway that their identifiers have in BiGG, VMH, KEGG or MetaCyc, so a group may be only a fragment of its pathway.
The model names genes by KEGG entries, such as blh:BaLi_c21310. These are probably homologs, not this organism's own genes.

1. (S,S)-Butane-2,3-diol:NAD+ oxidoreductase, EC 1.1.1.76
   (S,S)-2,3-Butanediol + NAD ⇌ NADH + H+ + ACTN  (cytosol)
   Genes: blh:BaLi_c21310

2. Acetoin:NAD+ oxidoreductase, EC 1.1.1.-, 1.1.1.304, 1.1.1.5
   ACTN + NAD ⇌ DTYL + NADH + H+  (cytosol)
   Genes: blh:BaLi_c21310

3. (R)-Acetoin:NAD+ oxidoreductase, EC 1.1.1.303
   (-)-acetoin + NAD ⇌ NADH + H+ + DTYL  (cytosol)
   Genes: blh:BaLi_c21310

4. (R,R)-Butane-2,3-diol:NAD+ oxidoreductase, EC 1.1.1.4
   BDOH + NAD ⇌ NADH + H+ + ACTN  (cytosol)
   Genes: blh:BaLi_c21310

5. (R)-Malate:NAD+ oxidoreductase (decarboxylating), EC 1.1.1.83
   D-Malate + NAD ⇌ NADH + CO2 + Pyruvate  (cytosol)
   Genes: blh:BaLi_c37650

6. (S)-2-Hydroxy-2-Methyl-3-Oxobutanoate Carboxy-Lyase, EC 4.1.1.5
   (2S)-2-hydroxy-2-methyl-3-oxobutanoate + H+ → CO2 + (-)-acetoin  (cytosol)
   Genes: blh:BaLi_c38600

7. rxn02527, EC 1.1.1.-
   Butanal + NADH + H+ ⇌ n-Butanol + NAD  (cytosol)
   Genes: cby:CLM_1584 or cck:Ccar_00050

8. ENZRXN-201-RXN, EC 1.1.1.-
   NADPH + H+ + Butanal ⇌ NADP + n-Butanol  (cytosol)
   Genes: cby:CLM_1584 or cck:Ccar_00050

9. butanal dehydrogenase, EC 1.2.1.10, 1.2.1.57, 1.2.1.87
   NAD + CoA + Butanal ⇌ NADH + H+ + Butyryl-CoA  (cytosol)
   Genes: blh:BaLi_c42840

10. Butanoyl-CoA:acetate CoA-transferase, EC 2.8.3.8
   Butyryl-CoA + Acetate ⇌ Butyrate + Acetyl-CoA  (cytosol)
   Genes: blh:BaLi_c23820 or blh:BaLi_c23830

11. Atp:Butanoate 1-Phosphotransferase, EC 2.7.2.7
   ATP + Butyrate ⇌ ADP + Butanoylphosphate  (cytosol)
   Genes: blh:BaLi_c26680

12. Butanoyl-Coa:Phosphate Butanoyltransferase, EC 2.3.1.19
   Phosphate + Butyryl-CoA ⇌ Butanoylphosphate + CoA  (cytosol)
   Genes: blh:BaLi_c26700